Cysteine and methionine metabolism in Bifidobacterium gallinarum == saeculare  (metagenomic species pangenome msp_0878)
Subsystem of Gut microbiome atlas model msp_0878, a genome-scale metabolic model of Bifidobacterium gallinarum == saeculare  (metagenomic species pangenome msp_0878). It holds 25 reactions.
The model file names no subsystems; reactions are grouped by the subsystem or pathway that their identifiers have in BiGG, VMH, KEGG or MetaCyc, so a group may be only a fragment of its pathway.

reaction | equation | compartment | EC | gene rule | PMID
serine O-acetyltransferase | Acetyl-CoA + L-Serine => CoA + O-Acetyl-L-serine | cytosol | 2.3.1.30 | - | -
O3-Acetyl-L-serine acetate-lyase (adding hydrogen sulfide) | H2S + O-Acetyl-L-serine => Acetate + H+ + L-Cysteine | cytosol | 2.5.1.47, 2.5.1.65, 4.2.99.8 | - | -
O-Acetyl-L-homoserine succinate-lyase (adding cysteine) | L-Cysteine + O-Acetyl-L-homoserine <=> Acetate + Cystathionine | cytosol | 2.5.1.49, 4.2.99.9 | - | -
L-Cysteine L-homocysteine-lyase (deaminating) | H2O + L-Cysteine => NH3 + Pyruvate + H2S | cytosol | 4.1.99.1, 4.4.1.1, 4.4.1.8 | - | -
L-Cystine Lysteine-lyase (deaminating) | H2O + L-Cystine <=> NH3 + Pyruvate + Thiocysteine | cytosol | 4.4.1.1, 4.4.1.8 | - | -
O-Acetyl-L-homoserine acetate-lyase (adding methanethiol) | H2S + O-Acetyl-L-homoserine => Acetate + H+ + Homocysteine | cytosol | 2.5.1.49, 4.2.99.8, 4.2.99.10 | - | -
S-Adenosyl-L-homocysteine hydrolase | Adenosine + Homocysteine => H2O + S-Adenosyl-homocysteine | cytosol | 3.3.1.1 | - | -
S-Adenosyl-L-homocysteine homocysteinylribohydrolase | H2O + S-Adenosyl-homocysteine <=> Adenine + S-Ribosylhomocysteine | cytosol | 3.2.2.9 | - | -
Methylthioadenosine methylthioribohydrolase | H2O + 5-Methylthioadenosine <=> Adenine + 5-Methylthio-D-ribose | cytosol | 3.2.2.16, 3.2.2.9 | - | -
5-Methyltetrahydropteroyltri-L-glutamate:L-homocysteine | 5-Methyltetrahydropteroyltri-L-glutamate + Homocysteine => L-Methionine + Tetrahydropteroyltri-L-glutamate | cytosol | 2.1.1.14 | - | -
ATP:L-methione S-adenosyltransferase | H2O + ATP + L-Methionine <=> Phosphate + PPi + S-Adenosyl-L-methionine | cytosol | 2.5.1.6 | - | -
S-Adenosyl-L-methionine:DNA (cytosine-5-)-methyltransferase | S-Adenosyl-L-methionine + DNA cytosine => S-Adenosyl-homocysteine + H+ + DNA 5-methylcytosine | cytosol | 2.1.1.37 | - | -
L-Cysteine:oxygen oxidoreductase | O2 + L-Cysteine => H+ + 3-Sulfinoalanine | cytosol | 1.13.11.20 | - | -
L-Cysteine:2-oxoglutarate aminotransferase | 2-Oxoglutarate + L-Cysteine <=> L-Glutamate + Mercaptopyruvate | cytosol | 2.6.1.3, 2.6.1.1 | - | -
L-Cysteate:2-oxoglutarate aminotransferase | 2-Oxoglutarate + L-Cysteate <=> L-Glutamate + 3-Sulfopyruvate | cytosol | 2.6.1.1 | - | -
3-Sulfino-L-alanine:2-oxoglutarate aminotransferase | L-Glutamate + 3-Sulfinopyruvate => 2-Oxoglutarate + 3-Sulfinoalanine | cytosol | 2.6.1.1 | - | -
(R)-2-Hydroxyacid:NAD+ oxidoreductase | NADH + H+ + 3-Sulfopyruvate => NAD + (S)-3-Sulfolactate | cytosol | 1.1.1.272 | - | -
3-Mercaptolactate:NAD+ oxidoreductase | NADH + H+ + Mercaptopyruvate => NAD + 3-Mercaptolactate | cytosol | 1.1.1.27 | - | -
L-Serine hydro-lyase (deaminating) | L-Serine <=> H2O + Dehydroalanine | cytosol | 4.3.1.17 | - | -
Acetyl-CoA:L-homoserine O-acetyltransferase | Acetyl-CoA + L-Homoserine => CoA + O-Acetyl-L-homoserine | cytosol | 2.3.1.31 | - | -
O-Acetyl-L-homoserine acetate-lyase (adding methanethiol) | H2S2O3 + O-Acetyl-L-homoserine + trdrd => Acetate + Sulfite + Homocysteine + trdox | cytosol | 2.5.1.49 | - | -
Succinyl-CoA:L-homoserine O-succinyltransferase | Succinyl-CoA + L-Homoserine => CoA + O-Succinyl-L-homoserine | cytosol | 2.3.1.46 | - | -
O-Succinyl-L-homoserine succinate-lyase (adding cysteine) | H2O + O-Succinyl-L-homoserine => NH3 + Succinate + H+ + 2-Oxobutyrate | cytosol | 2.5.1.48, 4.2.99.9 | - | -
S-Adenosylmethioninamine:putrescine 3-aminopropyltransferase | Putrescine + S-Adenosylmethioninamine => H+ + 5-Methylthioadenosine + Spermidine | cytosol | 2.5.1.16 | - | -
S-Adenosylmethioninamine:putrescine 3-aminopropyltransferase | Spermidine + S-Adenosylmethioninamine => H+ + 5-Methylthioadenosine + Spermine | cytosol | 2.5.1.16, 2.5.1.22 | - | -